Reactions with no subsystem in an organism or community that the file does not name (part 2 of 2)
Subsystem of GCA_010120595.1 (dienerlab/2026_strain_course), a genome-scale metabolic model of an organism or community that the file does not name. It holds 357 reactions and 74 genes.

161. Transport of Fe2+ (rxn08473_c0)
   H+ [extracellular space] + Fe2+ [extracellular space] <=> H+ [cytosol] + Fe2+ [cytosol]
   Genes: CP038020_1_1070 or CP038020_1_1269 or CP038020_1_1598

162. iron (Fe+2) transport out via proton antiport (periplasm) (rxn08474_c0)
   Fe2+ [cytosol] + H+ [extracellular space] => H+ [cytosol] + Fe2+ [extracellular space]
   Genes: CP038020_1_1070 or CP038020_1_1269 or CP038020_1_1598

163. iron (II) transport via ABC system (rxn05555_c0)
   H2O [cytosol] + ATP [cytosol] + Fe2+ [extracellular space] => Phosphate [cytosol] + H+ [cytosol] + ADP [cytosol] + Fe2+ [cytosol]
   Genes: CP038020_1_2140 or CP038020_1_269

164. Oxalate transport via proton symport (rxn12615_c0)
   2 H+ [extracellular space] + Oxalate [extracellular space] <=> 2 H+ [cytosol] + Oxalate [cytosol]
   Genes: CP038020_1_2010

165. oxalate formate antiporter (rxn27362_c0)
   Formate [cytosol] + H+ [extracellular space] + Oxalate [extracellular space] <=> H+ [cytosol] + Oxalate [cytosol] + Formate [extracellular space]
   Genes: CP038020_1_2010

166. formate transport in via proton symport (rxn05559_c0)
   H+ [extracellular space] + Formate [extracellular space] <=> H+ [cytosol] + Formate [cytosol]
   Genes: CP038020_1_2010

167. formate transport out via proton antiport (rxn10860_c0)
   Formate [cytosol] + H+ [extracellular space] => H+ [cytosol] + Formate [extracellular space]
   Genes: CP038020_1_2010

168. NADH-Ubiquinone Oxidoreductase (Na+ translocating) (rxn13753_c0)
   H+ [cytosol] + NADH [cytosol] + 2 Na+ [cytosol] + Ubiquinone-8 [cytosol] => NAD [cytosol] + 2 Na+ [extracellular space] + Ubiquinol-8 [cytosol]
   Genes: CP038020_1_1558 or CP038020_1_1874 or CP038020_1_1886 or CP038020_1_2210 or CP038020_1_735 or CP038020_1_779

169. 4-Aminobutyrate transport via ABC system (rxn13794_c0)
   H2O [cytosol] + ATP [cytosol] + GABA [extracellular space] => Phosphate [cytosol] + H+ [cytosol] + ADP [cytosol] + GABA [cytosol]
   Genes: CP038020_1_2093

170. D-mannose transport via ABC system (rxn13849_c0)
   H2O [cytosol] + ATP [cytosol] + D-Mannose [extracellular space] => Phosphate [cytosol] + H+ [cytosol] + ADP [cytosol] + D-Mannose [cytosol]
   Genes: CP038020_1_2002

171. D-mannitol transport via ABC system (rxn13853_c0)
   H2O [cytosol] + ATP [cytosol] + D-Mannitol [extracellular space] => Phosphate [cytosol] + H+ [cytosol] + ADP [cytosol] + D-Mannitol [cytosol]
   Genes: CP038020_1_2093

172. Deoxycholate transporter (rxn43262_c0)
   H+ [cytosol] + Deoxycholate [cytosol] <=> H+ [extracellular space] + Deoxycholate [extracellular space]
   Genes: CP038020_1_1874

173. folate ABC transporter (rxn90019_c0)
   H2O [cytosol] + ATP [cytosol] + Folate [extracellular space] => Phosphate [cytosol] + H+ [cytosol] + ADP [cytosol] + Folate [cytosol]
   Genes: CP038020_1_393 or CP038020_1_394 or CP038020_1_395

174. H2Ot5 (rxn05319_c0)
   H2O [extracellular space] <=> H2O [cytosol]

175. CO2 transporter via diffusion (rxn05467_c0)
   CO2 [extracellular space] <=> CO2 [cytosol]

176. O2 transport via diffusion (rxn05468_c0)
   O2 [extracellular space] <=> O2 [cytosol]

177. 5-Methylthio-D-ribose transport in/out via proton symport (rxn05481_c0)
   H+ [extracellular space] + 5-Methylthio-D-ribose [extracellular space] <=> H+ [cytosol] + 5-Methylthio-D-ribose [cytosol]

178. acetate reversible transport via proton symport (rxn05488_c0), EC 2.A.1.13.-
   H+ [extracellular space] + Acetate [extracellular space] <=> H+ [cytosol] + Acetate [cytosol]

179. propionate transp or t in via proton symp or t (rxn05634_c0), EC 2.A.20.-.-
   H+ [extracellular space] + Propionate [extracellular space] <=> H+ [cytosol] + Propionate [cytosol]

180. Urea transport via facilitate diffusion (rxn05667_c0)
   Urea [extracellular space] <=> Urea [cytosol]

181. (R)-Propane-1,2-diol transport via diffusion (extracellular to periplasm) (rxn07919_c0)
   (R)-1,2-Propanediol [cytosol] <=> (R)-1,2-Propanediol [extracellular space]

182. (S)-Propane-1,2-diol transport via diffusion (extracellular to periplasm) (rxn07921_c0)
   1,2-Propanediol [cytosol] <=> 1,2-Propanediol [extracellular space]

183. Cyanide transport via diffusion (extracellular to periplasm) (rxn08276_c0)
   HCN [cytosol] <=> HCN [extracellular space]

184. Dimethyl sulfoxide transport via diffusion (extracellular to periplasm) (rxn08358_c0)
   DMSO [cytosol] <=> DMSO [extracellular space]

185. Dimethyl sulfide transport via diffusion (extracellular to periplasm) (rxn08359_c0)
   Methyl sulfide [cytosol] <=> Methyl sulfide [extracellular space]

186. ethanol transport via diffusion (extracellular to periplasm) (rxn08428_c0)
   Ethanol [cytosol] <=> Ethanol [extracellular space]

187. formaldehyde transport via diffusion (extracellular to periplasm) (rxn08461_c0)
   Formaldehyde [cytosol] <=> Formaldehyde [extracellular space]

188. Glyceraldehyde transport via diffusion (extracellular to periplasm) (rxn08635_c0)
   D-Glyceraldehyde [cytosol] <=> D-Glyceraldehyde [extracellular space]

189. hydrogen peroxide transport via diffusion (external) (rxn08685_c0)
   H2O2 [cytosol] <=> H2O2 [extracellular space]

190. h2s transport (periplasm) (rxn08689_c0)
   H+ [cytosol] + H2S [cytosol] <=> H+ [extracellular space] + H2S [extracellular space]

191. hydrogen transport via diffusion (extracellular to periplasm) (rxn08691_c0)
   H2 [cytosol] <=> H2 [extracellular space]

192. Indole transport via diffusion (extracellular to periplasm) (rxn08751_c0)
   indol [cytosol] <=> indol [extracellular space]

193. molybdate transport via diffusion (extracellular to periplasm) (rxn08956_c0)
   Molybdate [cytosol] <=> Molybdate [extracellular space]

194. nitrious oxide transport via diffusion (extracellular to periplasm) (rxn08966_c0)
   Nitrous oxide [cytosol] <=> Nitrous oxide [extracellular space]

195. nitric oxide transport via diffusion (extracellular to periplasm) (rxn09008_c0)
   NO [cytosol] <=> NO [extracellular space]

196. propanal transport via diffusion (extracellular to periplasm) (rxn09169_c0)
   Propanal [cytosol] <=> Propanal [extracellular space]

197. Trimethylamine N-oxide transport via diffusion (extracellular to periplasm) (rxn09317_c0)
   (CH3)3NO [cytosol] <=> (CH3)3NO [extracellular space]

198. Methanethiol Transport (rxn10470_c0)
   MTTL [extracellular space] <=> MTTL [cytosol]

199. Methane Transport (rxn10471_c0)
   Methane [extracellular space] <=> Methane [cytosol]

200. CO transporter via diffusion (rxn10480_c0)
   H+ [extracellular space] + CO [cytosol] <=> H+ [cytosol] + CO [extracellular space]

201. Methanol diffusion (rxn10570_c0)
   Methanol [extracellular space] <=> Methanol [cytosol]

202. Nitrogen exchange, diffusion (rxn10577_c0)
   N2 [extracellular space] <=> N2 [cytosol]

203. Ex16 (rxn31154_c0)
   hn [extracellular space] <=> hn [cytosol]

204. TrnRxn_cpd03662 (rxn39175_c0)
   n-Butanol [cytosol] <=> n-Butanol [extracellular space]

205. Acetone diffusion (rxn90022_c0)
   Acetone [cytosol] <=> Acetone [extracellular space]

206. rxn90023_c0
   1,3-Propanediol [cytosol] <=> 1,3-Propanediol [extracellular space]

207. skatole diffusion (rxn90147_c0)
   Skatole [extracellular space] <=> Skatole [cytosol]

208. carbonate hydro-lyase (carbon-dioxide-forming) (rxn00102_c0), EC 4.2.1.1
   H+ + H2CO3 <=> H2O + CO2  (cytosol)

209. Glutathione:hydrogen-peroxide oxidoreductase (rxn00205_c0), EC 1.11.1.9
   2 GSH + H2O2 => 2 H2O + Oxidized glutathione  (cytosol)

210. UDP-N-acetyl-D-glucosamine 2-epimerase (rxn00297_c0), EC 5.1.3.14
   UDP-N-acetylglucosamine <=> UDP-N-acetyl-D-mannosamine  (cytosol)

211. UDP-N-acetyl-D-mannosamine:N-acetyl-beta-D-glucosaminyldiphosphoundecaprenol beta-1,4-N-acetylmannosaminyltransferase (rxn03852_c0), EC 2.4.1.187
   Undecaprenyl diphospho N-acetyl-glucosamine + UDP-N-acetyl-D-mannosamine <=> UDP + N-Acetyl-beta-D-mannosaminyl-1,4-N-acetyl-D- glucosaminyldiphosphoundecaprenol  (cytosol)

212. Dimethylallyl-diphosphate:isopentenyl-diphosphate (rxn01213_c0), EC 2.5.1.1
   Isopentenyldiphosphate + DMAPP <=> PPi + H+ + Geranyldiphosphate  (cytosol)

213. Z-farnesyl diphosphate synthase (rxn14126_c0), EC 2.5.1.68
   H+ + Isopentenyldiphosphate + Geranyldiphosphate => PPi + (2Z,6E)-Farnesyl diphosphate  (cytosol)

214. Chorismate hydroxymutase (rxn01258_c0), EC 5.4.4.2, 5.4.99.6
   Chorismate <=> Isochorismate  (cytosol)

215. menaquinone biosynthesis protein-related (rxn04675_c0), EC 2.2.1.9
   H+ + 2-Oxoglutarate + Isochorismate => CO2 + Pyruvate + SHCHC  (cytosol)

216. (1R,6R)-6-hydroxy-2-succinylcyclohexa-2,4-diene-1-carboxylate hydrolyase (2-succinylbenzoate-forming) (rxn02832_c0), EC 4.2.1.113
   SHCHC => H2O + Succinylbenzoate  (cytosol)

217. O-Succinylbenzoate:CoA ligase (AMP-forming) (rxn02831_c0), EC 6.2.1.26
   ATP + CoA + Succinylbenzoate => PPi + H+ + AMP + Succinylbenzoyl-CoA  (cytosol)

218. O-Succinylbenzoyl-CoA 1,4-dihydroxy-2-naphthoate-lyase (rxn02898_c0), EC 4.1.3.36
   Succinylbenzoyl-CoA => CoA + 1-4-Dihydroxy-2-naphthoate  (cytosol)

219. 1,4-dihydroxy-2-naphthoate octaprenyltransferase (rxn08333_c0), EC 2.5.1.74
   1-4-Dihydroxy-2-naphthoate + Farnesylfarnesylgeraniol => PPi + CO2 + 2-Demethylmenaquinol 8  (cytosol)

220. cytochrome oxidase bd (2-Demethylmenaquinol-8: 2 protons) (periplasm) (rxn90021_c0), EC 7.1.1.5
   2 H+ [cytosol] + 0.5 O2 [cytosol] + 2-Demethylmenaquinol 8 [cytosol] => H2O [cytosol] + 2 H+ [extracellular space] + 2-Demethylmenaquinone 8 [cytosol]

221. quinone reductase (rxn08976_c0), EC 1.6.5.2
   H+ + NADH + 2-Demethylmenaquinone 8 => NAD + 2-Demethylmenaquinol 8  (cytosol)

222. NADH dehydrogenase (demethylmenaquinone-8 & 3 protons) (periplasm) (rxn08974_c0), EC 7.1.1.2
   NAD [cytosol] + 3 H+ [extracellular space] + 2-Demethylmenaquinol 8 [cytosol] => 4 H+ [cytosol] + NADH [cytosol] + 2-Demethylmenaquinone 8 [cytosol]

223. quinone reductase (rxn08979_c0), EC 1.6.5.2
   H+ + NADPH + 2-Demethylmenaquinone 8 => NADP + 2-Demethylmenaquinol 8  (cytosol)

224. NADH dehydrogenase (demethylmenaquinone-8 & 2.8 protons) (rxn10124_c0), EC 7.1.1.2
   3.8 H+ [cytosol] + NADH [cytosol] + 2-Demethylmenaquinone 8 [cytosol] => NAD [cytosol] + 2.8 H+ [extracellular space] + 2-Demethylmenaquinol 8 [cytosol]

225. ATP:pantetheine-4'-phosphate adenylyltransferase (rxn02175_c0), EC 2.7.7.3
   ATP + Phosphopantetheine <=> PPi + Dephospho-CoA  (cytosol)

226. sulfate-transporting ATPase (rxn05153_c0), EC 3.6.3.25
   H2O [cytosol] + ATP [cytosol] + Sulfate [extracellular space] => Phosphate [cytosol] + H+ [cytosol] + ADP [cytosol] + Sulfate [cytosol]

227. Riboflavin permease (rxn05224_c0)
   Riboflavin [extracellular space] <=> Riboflavin [cytosol]

228. b-ketoacyl synthetase (Iso-C17:0) (rxn05275_c0)
   17 H+ + 12 NADPH + 6 Malonyl-CoA + Isovaleryl-CoA => 5 H2O + 6 CO2 + 12 NADP + 7 CoA + fa11  (cytosol)

229. b-ketoacyl synthetase (Anteiso-C17:0) (rxn05276_c0)
   17 H+ + 12 NADPH + 6 Malonyl-CoA + 2-Methylbutyryl-CoA => 5 H2O + 6 CO2 + 12 NADP + 7 CoA + fa12  (cytosol)

230. Pantothenate reversible transport via proton symport (rxn05308_c0)
   H+ [extracellular space] + PAN [extracellular space] <=> H+ [cytosol] + PAN [cytosol]

231. AMP transport in/out via proton symport (rxn05497_c0)
   H+ [extracellular space] + AMP [extracellular space] <=> H+ [cytosol] + AMP [cytosol]

232. nitrite transport in via proton symport, reversible (rxn05625_c0)
   H+ [extracellular space] + Nitrite [extracellular space] <=> H+ [cytosol] + Nitrite [cytosol]

233. Transport of succinate, extracellular (rxn05654_c0), EC 2.A.56.-.-
   2 H+ [extracellular space] + Succinate [extracellular space] <=> 2 H+ [cytosol] + Succinate [cytosol]

234. 1,2 diacylglycerol transport via flipping (periplasm to cytoplasm, n-C18:0) (rxn07917_c0)
   1,2-Diacyl-sn-glycerol dioctadecanoyl [extracellular space] <=> 1,2-Diacyl-sn-glycerol dioctadecanoyl [cytosol]

235. stearoyl-UDP-glucosyltransferase (monoglucosyl) (rxn10282_c0)
   UDP-glucose + 1,2-Diacyl-sn-glycerol dioctadecanoyl <=> UDP + Monoglucosyl-1,2 distearoylglycerol  (cytosol)

236. stearoyl-UDP-glucosyltransferase (diglucosyl) (rxn10273_c0)
   UDP-glucose + Monoglucosyl-1,2 distearoylglycerol <=> UDP + Diglucosyl-1,2 distearoylglycerol  (cytosol)

237. (2E,6E)-farnesyl-diphosphate:isopentenyl-diphosphate farnesyltranstransferase (adding 5 isopentenyl units) (rxn09037_c0), EC 2.5.1.90
   5 Isopentenyldiphosphate + Farnesyldiphosphate => 5 PPi + 5 H+ + Farnesylfarnesylgeraniol  (cytosol)

238. Transport of nicotinamide mononucleotide, extracellular (rxn09670_c0)
   H+ [extracellular space] + Nicotinamide ribonucleotide [extracellular space] <=> H+ [cytosol] + Nicotinamide ribonucleotide [cytosol]

239. TECA4S (rxn10197_c0)
   H2O + 30 UDP-glucose + 30 UDP-N-acetyl-D-galactosamine <=> 30 H+ + 30 UDP + 30 UMP + tcam  (cytosol)

240. isoheptadecanoyl-phosphatidic acid phosphatase (rxn10238_c0), EC 3.1.3.4
   H2O + 1,2-diisoheptadecanoyl-sn-glycerol 3-phosphate => Phosphate + H+ + 1,2-Diisoheptadecanoyl-sn-glycerol  (cytosol)

241. isoheptadecanoyl-UDP-glucosyltransferase (monoglucosyl) (rxn10283_c0)
   UDP-glucose + 1,2-Diisoheptadecanoyl-sn-glycerol <=> UDP + Monoglucosyl-1,2 diisoheptadecanoylglycerol  (cytosol)

242. isoheptadecanoyl-UDP-glucosyltransferase (diglucosyl) (rxn10274_c0)
   UDP-glucose + Monoglucosyl-1,2 diisoheptadecanoylglycerol <=> UDP + Diglucosyl-1,2 diisoheptadecanoylglycerol  (cytosol)

243. anteisoheptadecanoyl-phosphatidic acid phosphatase (rxn10239_c0), EC 3.1.3.4
   H2O + 1,2-dianteisoheptadecanoyl-sn-glycerol 3-phosphate => Phosphate + H+ + 1,2-Dianteisoheptadecanoyl-sn-glycerol  (cytosol)

244. anteisoheptadecanoyl-UDP-glucosyltransferase (monoglucosyl) (rxn10284_c0)
   UDP-glucose + 1,2-Dianteisoheptadecanoyl-sn-glycerol <=> UDP + Monoglucosyl-1,2 dianteisoheptadecanoylglycerol  (cytosol)

245. anteisoheptadecanoyl-UDP-glucosyltransferase (diglucosyl) (rxn10275_c0)
   UDP-glucose + Monoglucosyl-1,2 dianteisoheptadecanoylglycerol <=> UDP + Diglucosyl-1,2 dianteisoheptadecanoylglycerol  (cytosol)

246. Cellobiose transport via proton symport (rxn12598_c0)
   H+ [extracellular space] + CELB [extracellular space] <=> H+ [cytosol] + CELB [cytosol]

247. Pyridoxal transport (rxn12666_c0)
   Pyridoxal [extracellular space] <=> Pyridoxal [cytosol]

248. ATP:pyridoxal 5'-phosphotransferase (rxn00124_c0), EC 2.7.1.35
   ATP + Pyridoxal => H+ + ADP + Pyridoxal phosphate  (cytosol)

249. Siroheme transport via ABC system (rxn90020_c0)
   H2O [cytosol] + ATP [cytosol] + Siroheme [extracellular space] => Phosphate [cytosol] + H+ [cytosol] + ADP [cytosol] + Siroheme [cytosol]

250. methylene tetrahydrofolate reductase (bifurcating) (rxn90071_c0)
   2 NAD + 5-Methyltetrahydrofolate + 2 Reducedferredoxin <=> 2 NADH + 5-10-Methylenetetrahydrofolate + 2 Oxidizedferredoxin  (cytosol)

251. 3-Phospho-D-glycerate:NAD+ 2-oxidoreductase (rxn01101_c0), EC 1.1.1.95
   NAD + 3-Phosphoglycerate <=> H+ + NADH + 3-Phosphonooxypyruvate  (cytosol)

252. 1-Pyrroline-4-hydroxy-2-carboxylate aminohydrolase (decyclizing) (rxn01635_c0), EC 3.5.4.22
   H2O + H+ + 1-Pyrroline-4-hydroxy-2-carboxylate => NH3 + 2,5-Dioxopentanoate  (cytosol)

253. 10-Formyltetrahydrofolate:5'-phosphoribosylglycinamide formyltransferase (rxn03004_c0), EC 2.1.2.2
   10-Formyltetrahydrofolate + GAR <=> H+ + Tetrahydrofolate + N-Formyl-GAR  (cytosol)

254. formaldehyde thf binding (rxn12217_c0)
   Tetrahydrofolate + Formaldehyde => H2O + 5-10-Methylenetetrahydrofolate  (cytosol)

255. 5'-Phosphoribosylformylglycinamide:L-glutamine amido-ligase (ADP-forming) (rxn03084_c0), EC 6.3.5.3
   H2O + ATP + L-Glutamine + N-Formyl-GAR => Phosphate + H+ + ADP + L-Glutamate + 5'-Phosphoribosylformylglycinamidine  (cytosol)

256. Transport of dicarboxylates, extracellular (rxn05561_c0), EC 2.A.56.-.-
   2 H+ [extracellular space] + Fumarate [extracellular space] <=> 2 H+ [cytosol] + Fumarate [cytosol]

257. (S)-malate hydro-lyase (fumarate-forming) (rxn00799_c0), EC 4.2.1.2
   L-Malate <=> H2O + Fumarate  (cytosol)

258. NADP+ 2'-phosphohydrolase (rxn00088_c0), EC 3.1.3.2, 3.1.3.1
   H2O + NADP => Phosphate + NAD  (cytosol)

259. glycolaldehyde:NAD+ oxidoreductase (rxn00979_c0), EC 1.2.1.21
   H2O + NAD + Glycolaldehyde <=> 2 H+ + NADH + Glycolate  (cytosol)

260. Glycolate:NADP+ oxidoreductase (rxn00324_c0), EC 1.1.1.26
   NADP + Glycolate <=> H+ + Glyoxalate + NADPH  (cytosol)

261. Xanthine ion-coupled transport (rxn05202_c0), EC 2.A.40.-.-
   H+ [extracellular space] + XAN [extracellular space] <=> H+ [cytosol] + XAN [cytosol]

262. L-glutamate 5-semialdehyde dehydratase (spontaneous) (rxn02374_c0)
   L-Glutamate5-semialdehyde => H2O + H+ + 1-Pyrroline-5-carboxylate  (cytosol)

263. ATP:alpha-D-glucose-1-phosphate adenylyltransferase (rxn00695_c0), EC 2.7.7.27
   ATP + Glucose-1-phosphate <=> PPi + ADPglucose  (cytosol)

264. rxn03874 (rxn03874_c0), EC 4.2.1.55
   H2O + H+ + Crotonyl-CoA <=> 3-Hydroxybutanoyl-CoA  (cytosol)

265. 3-Hydroxybutyryl-CoA-hydratase (rxn13420_c0), EC 4.2.1.55
   H2O + H+ + Crotonyl-CoA <=> 3-Hydroxybutyryl-CoA  (cytosol)

266. D-Fructose-1,6-bisphosphate 1-phosphohydrolase (rxn00549_c0), EC 3.1.3.11
   H2O + D-fructose-1,6-bisphosphate => Phosphate + D-fructose-6-phosphate  (cytosol)

267. beta-D-Glucose:NADP+ 1-oxoreductase (rxn01109_c0), EC 1.1.1.119, 1.1.1.360
   beta-D-Glucose + NADP <=> H+ + NADPH + Gluconolactone  (cytosol)

268. D-glucose:NADP+ 1-oxidoreductase (rxn15662_c0), EC 1.1.1.119, 1.1.1.360
   NADP + ALPHA-D-GLUCOSE <=> H+ + NADPH + Gluconolactone  (cytosol)

269. gluconolactonase (rxn12197_c0), EC 3.1.1.17
   H2O [cytosol] + Gluconolactone [cytosol] => GLCN [cytosol] + H+ [extracellular space]

270. D-gluconate transport via proton symport, reversible (rxn05571_c0)
   H+ [extracellular space] + GLCN [extracellular space] <=> H+ [cytosol] + GLCN [cytosol]

271. 4-Guanidinobutanoate amidinohydrolase (rxn01462_c0), EC 3.5.3.7
   H2O + 4-Guanidinobutanoate => Urea + GABA  (cytosol)

272. TRANS-RXNAVI-26716.ce (rxn29736_c0)
   GTP [cytosol] + H+ [extracellular space] => H+ [cytosol] + GTP [extracellular space]

273. Creatine amidinohydrolase (rxn01142_c0), EC 3.5.3.3
   H2O + Creatine => Urea + Sarcosine  (cytosol)

274. rxn02280 (rxn02280_c0), EC 1.11.1.11
   2 H+ + 2 Ascorbate radical => L-Ascorbate + Dehydroascorbate  (cytosol)

275. melibiose transport in via symport (rxn05612_c0)
   H+ [extracellular space] + Melibiose [extracellular space] <=> H+ [cytosol] + Melibiose [cytosol]

276. mannitol transport via PEP:Pyr PTS (rxn05617_c0)
   Phosphoenolpyruvate [cytosol] + D-Mannitol [extracellular space] => Pyruvate [cytosol] + D-mannitol-1-phosphate [cytosol]

277. D-Mannitol-1-phosphate:NAD+ 5-oxidoreductase (rxn15354_c0), EC 1.1.1.140
   NAD + D-mannitol-1-phosphate <=> H+ + NADH + 6-O-phosphonato-beta-D-fructofuranose  (cytosol)

278. Ethanol:NAD+ oxidoreductase (rxn00543_c0), EC 1.1.1.1
   NAD + Ethanol <=> H+ + NADH + Acetaldehyde  (cytosol)

279. acetaldehyde transport via diffusion (extracellular to periplasm) (rxn08032_c0)
   Acetaldehyde [cytosol] <=> Acetaldehyde [extracellular space]

280. trans,trans-Farnesyl-diphosphate:isopentenyl-diphosphate farnesyltranstransferase (rxn01486_c0), EC 2.5.1.29
   Isopentenyldiphosphate + Farnesyldiphosphate => PPi + H+ + Geranylgeranyl diphosphate  (cytosol)

281. Formaldehyde:NAD+ oxidoreductase (rxn00429_c0), EC 1.2.1.46
   H2O + NAD + Formaldehyde => 2 H+ + NADH + Formate  (cytosol)

282. 2-methylpropanoyl-CoA:enzyme N6-(dihydrolipoyl)lysine S-(2-methylpropanoyl)transferase (rxn01925_c0), EC 2.3.1.168
   Isobutyryl-CoA + Dihydrolipoamide <=> CoA + S-(2-Methylpropionyl)-dihydrolipoamide  (cytosol)

283. rxn03012 (rxn03012_c0), EC 3.5.99.-
   L-2-Amino-6-oxopimelate => H2O + H+ + tetrahydrodipicolinate  (cytosol)

284. ATP:N-acetyl-D-glucosamine 6-phosphotransferase (rxn00892_c0), EC 2.7.1.59
   ATP + N-Acetyl-D-glucosamine => H+ + ADP + N-Acetyl-D-glucosamine 6-phosphate  (cytosol)

285. N-Acetyl-D-glucosamine 1-phosphate 1,6-phosphomutase (rxn01505_c0), EC 5.4.2.3
   N-Acetyl-D-glucosamine 6-phosphate <=> N-Acetyl-D-glucosamine1-phosphate  (cytosol)

286. (1R,2S)-1-hydroxybutane-1,2,4-tricarboxylate:NAD+ oxidoreductase (decarboxylating) (rxn01419_c0), EC 1.1.1.87, 1.1.1.286
   NAD + Homoisocitrate => CO2 + NADH + 2-Oxoadipate  (cytosol)

287. (1R,2S)-1-hydroxybutane-1,2,4-tricarboxylate:NAD+ oxidoreductase (decarboxylating) (rxn01420_c0), EC 1.1.1.87, 1.1.1.286
   H+ + Oxaloglutarate => CO2 + 2-Oxoadipate  (cytosol)

288. 2-Hydroxybutane-1,2,4-tricarboxylate hydro-lyase (rxn02466_c0), EC 4.2.1.114
   Homocitrate <=> H2O + cis-Homoaconitate  (cytosol)

289. Homoisocitrate hydro-lyase (rxn03034_c0), EC 4.2.1.114
   Homoisocitrate <=> H2O + cis-Homoaconitate  (cytosol)

290. N-Acetyl-D-glucosamine transport via PEP:Pyr PTS (rxn05485_c0)
   Phosphoenolpyruvate [cytosol] + N-Acetyl-D-glucosamine [extracellular space] => Pyruvate [cytosol] + N-Acetyl-D-glucosamine 6-phosphate [cytosol]

291. NAD transport, nuclear through pores (rxn13361_c0)
   NAD [extracellular space] <=> NAD [cytosol]

292. NADH dehydrogenase (ubiquinone-8 & 3 protons) (periplasm) (rxn08972_c0), EC 7.1.1.2
   5 H+ [cytosol] + NADH [cytosol] + Ubiquinone-8 [cytosol] <=> NAD [cytosol] + 4 H+ [extracellular space] + Ubiquinol-8 [cytosol]

293. Na+/malate symporter (rxn05207_c0)
   2 Na+ [extracellular space] + L-Malate [extracellular space] <=> 2 Na+ [cytosol] + L-Malate [cytosol]

294. Maltose permease MAL31 (rxn05605_c0), EC 2.A.56.-.-
   2 H+ [extracellular space] + L-Malate [extracellular space] <=> 2 H+ [cytosol] + L-Malate [cytosol]

295. D-Glucitol:NAD+ 2-oxidoreductase (rxn00634_c0), EC 1.1.1.14
   NAD + Sorbitol <=> H+ + NADH + D-Fructose  (cytosol)

296. Heme transport via ABC system (rxn05148_c0)
   H2O [cytosol] + ATP [cytosol] + Heme [extracellular space] => Phosphate [cytosol] + H+ [cytosol] + ADP [cytosol] + Heme [cytosol]
   Genes: CP038020_1_31 or CP038020_1_32

297. heme-transporting ATPase (rxn09115_c0), EC 3.6.3.41
   H2O [cytosol] + ATP [cytosol] + Heme [cytosol] => Phosphate [cytosol] + H+ [cytosol] + ADP [cytosol] + Heme [extracellular space]
   Genes: CP038020_1_31 or CP038020_1_32

298. zinc transport via ABC system (rxn05150_c0), EC 3.A.1.15.-, 7.2.2.s
   H2O [cytosol] + ATP [cytosol] + Zn2+ [extracellular space] => Phosphate [cytosol] + H+ [cytosol] + ADP [cytosol] + Zn2+ [cytosol]
   Genes: CP038020_1_2140 or CP038020_1_269 or CP038020_1_423

299. Zn2+-exporting ATPase (rxn09388_c0), EC 3.6.3.5, 7.2.2.j
   H2O [cytosol] + ATP [cytosol] + Zn2+ [cytosol] => Phosphate [cytosol] + H+ [cytosol] + ADP [cytosol] + Zn2+ [extracellular space]
   Genes: CP038020_1_2140 or CP038020_1_269 or CP038020_1_423

300. zinc (Zn+2) transport out via proton antiport (periplasm) (rxn09389_c0)
   Zn2+ [cytosol] + 2 H+ [extracellular space] <=> 2 H+ [cytosol] + Zn2+ [extracellular space]
   Genes: CP038020_1_1106 or CP038020_1_1269

301. ATP phosphohydrolase (polar-amino-acid-importing) (rxn05151_c0), EC 3.6.3.21
   H2O [cytosol] + ATP [cytosol] + L-Lysine [extracellular space] => Phosphate [cytosol] + H+ [cytosol] + ADP [cytosol] + L-Lysine [cytosol]
   Genes: CP038020_1_1128 or CP038020_1_1691 or CP038020_1_1898 or CP038020_1_2056 or CP038020_1_2135 or CP038020_1_2219 or CP038020_1_630

302. L-lysine transport out via proton antiport reversible (rxn05305_c0)
   L-Lysine [cytosol] + H+ [extracellular space] => H+ [cytosol] + L-Lysine [extracellular space]
   Genes: CP038020_1_1106 or CP038020_1_990

303. Lysine transporter (rxn08854_c0)
   L-Lysine [extracellular space] + H+ [extracellular space] <=> H+ [cytosol] + L-Lysine [cytosol]
   Genes: CP038020_1_1106 or CP038020_1_990

304. ATP phosphohydrolase (polar-amino-acid-importing) (rxn05154_c0), EC 3.6.3.21, 3.A.1.3.-
   H2O [cytosol] + ATP [cytosol] + L-Arginine [extracellular space] => Phosphate [cytosol] + H+ [cytosol] + ADP [cytosol] + L-Arginine [cytosol]
   Genes: CP038020_1_1128 or CP038020_1_1691 or CP038020_1_1898 or CP038020_1_2056 or CP038020_1_2135 or CP038020_1_2219 or CP038020_1_630

305. Arginine symporter (rxn05303_c0)
   L-Arginine [extracellular space] + H+ [extracellular space] <=> H+ [cytosol] + L-Arginine [cytosol]
   Genes: CP038020_1_1106

306. L-arginine transport out via proton antiport (cytoplasm to periplasm) (rxn08154_c0)
   L-Arginine [cytosol] + H+ [extracellular space] => H+ [cytosol] + L-Arginine [extracellular space]
   Genes: CP038020_1_1106

307. ATP phosphohydrolase (polar-amino-acid-importing) (rxn05155_c0), EC 3.6.3.21, 7.4.2.1
   H2O [cytosol] + ATP [cytosol] + L-Glutamine [extracellular space] => Phosphate [cytosol] + H+ [cytosol] + ADP [cytosol] + L-Glutamine [cytosol]
   Genes: CP038020_1_1128 or CP038020_1_1691 or CP038020_1_1898 or CP038020_1_2055 or CP038020_1_2056 or CP038020_1_2135 or CP038020_1_630

308. Na+ Glutamine symporter (rxn05216_c0)
   L-Glutamine [extracellular space] + Na+ [extracellular space] <=> L-Glutamine [cytosol] + Na+ [cytosol]
   Genes: CP038020_1_1558

309. L-glutamine reversible transport via proton symport (rxn09678_c0)
   L-Glutamine [extracellular space] + H+ [extracellular space] <=> H+ [cytosol] + L-Glutamine [cytosol]
   Genes: CP038020_1_1558

310. L-glutamine transport in via proton antiport (vacuolar) (rxn13301_c0)
   L-Glutamine [cytosol] + H+ [extracellular space] => H+ [cytosol] + L-Glutamine [extracellular space]
   Genes: CP038020_1_1558

311. monosaccharide-transporting ATPase (rxn05160_c0), EC 3.6.3.17
   H2O [cytosol] + ATP [cytosol] + D-Ribose [extracellular space] => Phosphate [cytosol] + H+ [cytosol] + ADP [cytosol] + D-Ribose [cytosol]
   Genes: CP038020_1_1379

312. D-ribose transport out via ABC system (rxn05644_c0), EC 3.A.1.2.-
   H2O [cytosol] + ATP [cytosol] + D-Ribose [cytosol] => Phosphate [cytosol] + H+ [cytosol] + ADP [cytosol] + D-Ribose [extracellular space]
   Genes: CP038020_1_1379

313. ribose transport in via proton symporter (rxn09663_c0)
   D-Ribose [extracellular space] + H+ [extracellular space] <=> H+ [cytosol] + D-Ribose [cytosol]

314. nonpolar-amino-acid-transporting ATPase (rxn05161_c0), EC 3.6.3.22
   H2O [cytosol] + ATP [cytosol] + L-Leucine [extracellular space] => Phosphate [cytosol] + H+ [cytosol] + ADP [cytosol] + L-Leucine [cytosol]
   Genes: CP038020_1_822 or CP038020_1_823 or CP038020_1_824 or CP038020_1_825 or CP038020_1_826

315. L-leucine transport in via sodium symport (rxn05240_c0)
   L-Leucine [extracellular space] + Na+ [extracellular space] <=> L-Leucine [cytosol] + Na+ [cytosol]
   Genes: CP038020_1_1890

316. Branched chain amino acid:H+ symporter (Leucine) (rxn05243_c0)
   L-Leucine [extracellular space] + H+ [extracellular space] <=> H+ [cytosol] + L-Leucine [cytosol]
   Genes: CP038020_1_1890

317. L-leucine transport in via proton antiport (vacuolar) (rxn13339_c0)
   L-Leucine [cytosol] + H+ [extracellular space] => H+ [cytosol] + L-Leucine [extracellular space]
   Genes: CP038020_1_1890

318. ATP phosphohydrolase (polar-amino-acid-importing) (rxn05164_c0), EC 3.6.3.21
   H2O [cytosol] + ATP [cytosol] + L-Histidine [extracellular space] => Phosphate [cytosol] + H+ [cytosol] + ADP [cytosol] + L-Histidine [cytosol]

319. HISt2 (rxn05299_c0)
   L-Histidine [extracellular space] + H+ [extracellular space] <=> H+ [cytosol] + L-Histidine [cytosol]
   Genes: CP038020_1_1106

320. L-histidine transport in via proton antiport (vacuolar) (rxn13314_c0)
   L-Histidine [cytosol] + H+ [extracellular space] => H+ [cytosol] + L-Histidine [extracellular space]
   Genes: CP038020_1_1106

321. Cobalt-ABC transport (rxn05166_c0)
   H2O [cytosol] + ATP [cytosol] + Co2+ [extracellular space] => Phosphate [cytosol] + H+ [cytosol] + ADP [cytosol] + Co2+ [cytosol]
   Genes: CP038020_1_1056 or CP038020_1_1057 or CP038020_1_1344 or CP038020_1_2140 or CP038020_1_269 or CP038020_1_29 or CP038020_1_31 or CP038020_1_32 or CP038020_1_594 or CP038020_1_755

322. Cobalt (Co+2) ABC transporter (periplasm) (rxn08239_c0)
   H2O [cytosol] + ATP [cytosol] + Co2+ [cytosol] => Phosphate [cytosol] + H+ [cytosol] + ADP [cytosol] + Co2+ [extracellular space]
   Genes: CP038020_1_1056 or CP038020_1_1057 or CP038020_1_1344 or CP038020_1_2140 or CP038020_1_269 or CP038020_1_29 or CP038020_1_31 or CP038020_1_32 or CP038020_1_594 or CP038020_1_755

323. cobalt (Co+2) transport out via proton antiport (periplasm) (rxn08240_c0)
   Co2+ [cytosol] + 2 H+ [extracellular space] <=> 2 H+ [cytosol] + Co2+ [extracellular space]
   Genes: CP038020_1_1106 or CP038020_1_1269

324. ATP phosphohydrolase (polar-amino-acid-importing) (rxn05169_c0), EC 3.6.3.21
   H2O [cytosol] + ATP [cytosol] + L-Threonine [extracellular space] => Phosphate [cytosol] + H+ [cytosol] + ADP [cytosol] + L-Threonine [cytosol]
   Genes: CP038020_1_1128 or CP038020_1_1691 or CP038020_1_1898 or CP038020_1_2056 or CP038020_1_2135 or CP038020_1_2219 or CP038020_1_630 or CP038020_1_822 or CP038020_1_823 or CP038020_1_824

325. THRt2 (rxn05300_c0)
   L-Threonine [extracellular space] + H+ [extracellular space] <=> H+ [cytosol] + L-Threonine [cytosol]
   Genes: CP038020_1_990

326. L-threonine efflux transport via proton antiport (periplasm) (rxn09304_c0)
   L-Threonine [cytosol] + H+ [extracellular space] => H+ [cytosol] + L-Threonine [extracellular space]
   Genes: CP038020_1_990

327. L-threonine  via sodium symport (periplasm) (rxn09306_c0)
   L-Threonine [extracellular space] + Na+ [extracellular space] <=> L-Threonine [cytosol] + Na+ [cytosol]
   Genes: CP038020_1_990

328. transport of l-threonine [cytosol-extraorganism](secondary antiport) (rxn12456_c0)
   L-Threonine [cytosol] + H+ [extracellular space] <=> H+ [cytosol] + L-Threonine [periplasm]
   Genes: CP038020_1_990

329. L-Threonine:NAD+ oxidoreductase (rxn01068_c0), EC 1.1.1.103
   NAD + L-Threonine => H+ + NADH + L-2-Amino-acetoacetate  (cytosol)

330. L-2-amino-3-oxobutanoate decarboxylation (spontaneous) (rxn02666_c0)
   H+ + L-2-Amino-acetoacetate => CO2 + Aminoacetone  (cytosol)

331. nickel transport via ABC system (rxn05174_c0), EC 3.6.3.24, 7.2.2.i
   H2O [cytosol] + ATP [cytosol] + Ni2+ [extracellular space] => Phosphate [cytosol] + H+ [cytosol] + ADP [cytosol] + Ni2+ [cytosol]
   Genes: CP038020_1_1056 or CP038020_1_1057 or CP038020_1_1344 or CP038020_1_1682 or CP038020_1_2140 or CP038020_1_269 or CP038020_1_29 or CP038020_1_31 or CP038020_1_32 or CP038020_1_594 or CP038020_1_755 or CP038020_1_756

332. Nickle (Ni+2) ABC transporter (periplasm) (rxn08989_c0)
   H2O [cytosol] + ATP [cytosol] + Ni2+ [cytosol] => Phosphate [cytosol] + H+ [cytosol] + ADP [cytosol] + Ni2+ [extracellular space]
   Genes: CP038020_1_1056 or CP038020_1_1057 or CP038020_1_1344 or CP038020_1_1682 or CP038020_1_2140 or CP038020_1_269 or CP038020_1_29 or CP038020_1_31 or CP038020_1_32 or CP038020_1_594 or CP038020_1_755 or CP038020_1_756

333. nickle (Ni+2) transport out via proton antiport (periplasm) (rxn08990_c0)
   Ni2+ [cytosol] + 2 H+ [extracellular space] <=> 2 H+ [cytosol] + Ni2+ [extracellular space]
   Genes: CP038020_1_1106 or CP038020_1_1269

334. nonpolar-amino-acid-transporting ATPase (rxn05179_c0), EC 3.6.3.22
   H2O [cytosol] + ATP [cytosol] + L-Isoleucine [extracellular space] => Phosphate [cytosol] + H+ [cytosol] + ADP [cytosol] + L-Isoleucine [cytosol]
   Genes: CP038020_1_822 or CP038020_1_823 or CP038020_1_824 or CP038020_1_825 or CP038020_1_826

335. L-isoleucine transport in via sodium symport (rxn05241_c0)
   L-Isoleucine [extracellular space] + Na+ [extracellular space] <=> L-Isoleucine [cytosol] + Na+ [cytosol]
   Genes: CP038020_1_1106 or CP038020_1_1886 or CP038020_1_1890

336. Branched chain amino acid:H+ symporter (Isoleucine) (rxn05244_c0)
   L-Isoleucine [extracellular space] + H+ [extracellular space] <=> H+ [cytosol] + L-Isoleucine [cytosol]
   Genes: CP038020_1_1106 or CP038020_1_1886 or CP038020_1_1890

337. L-isoleucine transport in via proton antiport (vacuolar) (rxn13321_c0)
   L-Isoleucine [cytosol] + H+ [extracellular space] => H+ [cytosol] + L-Isoleucine [extracellular space]
   Genes: CP038020_1_1106 or CP038020_1_1886 or CP038020_1_1890

338. nonpolar-amino-acid-transporting ATPase (rxn05219_c0), EC 3.6.3.22
   H2O [cytosol] + ATP [cytosol] + L-Methionine [extracellular space] => Phosphate [cytosol] + H+ [cytosol] + ADP [cytosol] + L-Methionine [cytosol]
   Genes: CP038020_1_769

339. L-methionine transport out via proton antiport (rxn05615_c0)
   L-Methionine [cytosol] + H+ [extracellular space] => H+ [cytosol] + L-Methionine [extracellular space]
   Genes: CP038020_1_1106

340. L-methionine reversible transport via proton symport (rxn09672_c0)
   H+ [extracellular space] + L-Methionine [extracellular space] <=> H+ [cytosol] + L-Methionine [cytosol]
   Genes: CP038020_1_1106

341. ATP phosphohydrolase (polar-amino-acid-importing) (rxn05237_c0), EC 3.6.3.21
   H2O [cytosol] + ATP [cytosol] + L-Cysteine [extracellular space] => Phosphate [cytosol] + H+ [cytosol] + ADP [cytosol] + L-Cysteine [cytosol]
   Genes: CP038020_1_1128 or CP038020_1_1691 or CP038020_1_1878 or CP038020_1_1898 or CP038020_1_2056 or CP038020_1_2135 or CP038020_1_2219 or CP038020_1_630

342. L-cysteine export via ABC system (cytoplasm to periplasm) (rxn08280_c0)
   H2O [cytosol] + ATP [cytosol] + L-Cysteine [cytosol] => Phosphate [cytosol] + H+ [cytosol] + ADP [cytosol] + L-Cysteine [extracellular space]
   Genes: CP038020_1_1128 or CP038020_1_1691 or CP038020_1_1878 or CP038020_1_1898 or CP038020_1_2056 or CP038020_1_2135 or CP038020_1_2219 or CP038020_1_630

343. L-cysteine reversible transport via proton symport (rxn09690_c0)
   H+ [extracellular space] + L-Cysteine [extracellular space] <=> H+ [cytosol] + L-Cysteine [cytosol]
   Genes: CP038020_1_990

344. (R)-4'-Phosphopantothenate:L-cysteine ligase (rxn12512_c0), EC 6.3.2.5, 6.3.2.51
   ATP + L-Cysteine + 4-phosphopantothenate => PPi + 2 H+ + AMP + (R)-4'-Phosphopantothenoyl-L-cysteine  (cytosol)

345. L-asparagine transport in via proton symport (rxn05508_c0)
   H+ [extracellular space] + L-Asparagine [extracellular space] <=> H+ [cytosol] + L-Asparagine [cytosol]
   Genes: CP038020_1_1106 or CP038020_1_1558 or CP038020_1_990

346. L-asparagine transport in via proton antiport (vacuolar) (rxn13229_c0)
   L-Asparagine [cytosol] + H+ [extracellular space] => H+ [cytosol] + L-Asparagine [extracellular space]
   Genes: CP038020_1_1106 or CP038020_1_1558 or CP038020_1_990

347. L-asparagine transport via ABC system (periplasm) (rxn08160_c0), EC 3.6.3.21
   H2O [cytosol] + ATP [cytosol] + L-Asparagine [extracellular space] => Phosphate [cytosol] + H+ [cytosol] + ADP [cytosol] + L-Asparagine [cytosol]
   Genes: CP038020_1_1128 or CP038020_1_1691 or CP038020_1_1898 or CP038020_1_2056 or CP038020_1_2135 or CP038020_1_630

348. calcium efflux  via ABC system (rxn05513_c0), EC 3.6.3.-, 3.6.3.8, 7.2.2.h
   H2O [cytosol] + ATP [cytosol] + Ca2+ [cytosol] => Phosphate [cytosol] + H+ [cytosol] + ADP [cytosol] + Ca2+ [extracellular space]
   Genes: CP038020_1_1353 or CP038020_1_1682 or CP038020_1_269

349. calcium transport via ABC system (rxn10447_c0), EC 3.6.3.-
   H2O [cytosol] + ATP [cytosol] + Ca2+ [extracellular space] => Phosphate [cytosol] + H+ [cytosol] + ADP [cytosol] + Ca2+ [cytosol]
   Genes: CP038020_1_1353 or CP038020_1_1682 or CP038020_1_269

350. Cadmium-translocating P-type ATPase (rxn05516_c0), EC 3.6.3.3, 3.6.3.46, 3.A.3.-.-
   H2O [cytosol] + ATP [cytosol] + Cd2+ [cytosol] => Phosphate [cytosol] + H+ [cytosol] + ADP [cytosol] + Cd2+ [extracellular space]
   Genes: CP038020_1_1353 or CP038020_1_1682 or CP038020_1_2140 or CP038020_1_269

351. cadmium (Cd+2) transport out via proton antiport (periplasm) (rxn08196_c0)
   H+ [extracellular space] + Cd2+ [cytosol] <=> H+ [cytosol] + Cd2+ [extracellular space]
   Genes: CP038020_1_1269

352. cadmium transport in via ABC system (rxn10453_c0)
   H2O [cytosol] + ATP [cytosol] + Cd2+ [extracellular space] => Phosphate [cytosol] + H+ [cytosol] + ADP [cytosol] + Cd2+ [cytosol]
   Genes: CP038020_1_1353 or CP038020_1_1682 or CP038020_1_2140 or CP038020_1_269

353. Copper-transporting ATPase (rxn05528_c0), EC 3.6.3.-, 3.6.3.4, 3.A.3.-.-
   H2O [cytosol] + ATP [cytosol] + Cu2+ [cytosol] => Phosphate [cytosol] + H+ [cytosol] + ADP [cytosol] + Cu2+ [extracellular space]
   Genes: CP038020_1_2140

354. copper transport out via proton antiport (rxn08275_c0)
   H+ [extracellular space] + Cu2+ [cytosol] <=> H+ [cytosol] + Cu2+ [extracellular space]
   Genes: CP038020_1_1106 or CP038020_1_1269

355. Copper transport via ABC system (rxn10481_c0)
   H2O [cytosol] + ATP [cytosol] + Cu2+ [extracellular space] => Phosphate [cytosol] + H+ [cytosol] + ADP [cytosol] + Cu2+ [cytosol]
   Genes: CP038020_1_2140

356. Lactose transport via proton aniport (periplasm) (rxn08779_c0)
   LACT [cytosol] + H+ [extracellular space] => H+ [cytosol] + LACT [extracellular space]
   Genes: CP038020_1_1953

357. Lactose transport via proton symport (periplasm) (rxn08781_c0)
   H+ [extracellular space] + LACT [extracellular space] <=> H+ [cytosol] + LACT [cytosol]
   Genes: CP038020_1_1953